Folate Biosynthesis in an organism or community that the file does not name
Subsystem of 2016_01_11_model (marichards/methanococcus), a genome-scale metabolic model of an organism or community that the file does not name. It holds 6 reactions and 3 genes.

1. GTP 7,8-8,9-dihydrolase, EC 3.5.4.16
   H2O + GTP => Formamidopyrimidine nucleoside triphosphate  (cytosol)
   Genes: mmp0034

2. Formamidopyrimidine nucleoside triphosphate 7,8-8,9-dihydrolase, EC 3.5.4.16
   H2O + Formamidopyrimidine nucleoside triphosphate <=> H+ + 2,5-Diaminopyrimidine nucleoside triphosphate + Formate  (cytosol)
   Genes: mmp0034

3. GTP 7,8-8,9-dihydrolase, EC 3.5.4.16, 6.-.-.-
   2,5-Diaminopyrimidine nucleoside triphosphate <=> 2,5-Diamino-6-(5'-triphosphoryl-3',4'-trihydroxy-2'-oxopentyl)- amino-4-oxopyrimidine  (cytosol)
   Genes: mmp0034

4. 2-Amino-4-hydroxy-6-(erythro-1,2,3-trihydroxypropyl), EC 3.5.4.16
   2,5-Diamino-6-(5'-triphosphoryl-3',4'-trihydroxy-2'-oxopentyl)- amino-4-oxopyrimidine => H2O + 7,8-Dihydroneopterin 3'-triphosphate  (cytosol)
   Genes: mmp0034

5. GTP 7,8-8,9-dihydrolase, EC 3.5.4.16
   H2O + GTP => H+ + Formate + 7,8-Dihydroneopterin 3'-triphosphate  (cytosol)
   Genes: mmp0034

6. dUTP nucleotidohydrolase, EC 3.6.1.19, 3.6.1.23
   H2O + dUTP => PPi + dUMP  (cytosol)
   Genes: mmp1075 or mmp1426

Genes: mmp0034, mmp1075, mmp1426